One subsystem of SRR9205555.asm1 (Gibbons-Lab/2021_microbiome_course_data), a genome-scale metabolic model of an organism or community that the file does not name: 29 reactions and 20 genes.
The model file names no subsystems; reactions are grouped by the subsystem or pathway that their identifiers have in BiGG, VMH, KEGG or MetaCyc, so a group may be only a fragment of its pathway.

- N2-Acetyl-L-ornithine + H2O -> Acetate + Ornithine in the cytosol. Acetylornithine deacetylase (EC 3.5.1.14, 3.5.1.16), encoded by k141_413_175. Rhea 15941, 15942; KEGG R00669; MetaNetX MNXR95377.
- Carbamoyl phosphate + Ornithine <-> L-Citrulline + H+ + Phosphate in the cytosol. Ornithine carbamoyltransferase (EC 2.1.3.3), encoded by k141_413_361. Rhea 19513, 19514; KEGG R01398; MetaNetX MNXR102137.
- L-Aspartate + ATP + L-Citrulline -> AMP + N(omega)-(L-Arginino)succinate + H+ + Diphosphate in the cytosol. Argininosuccinate synthase (EC 6.3.4.5), encoded by k141_413_379 or k141_413_413. Rhea 10932, 10933; KEGG R01954; MetaNetX MNXR138060.
- N(omega)-(L-Arginino)succinate <-> L-Arginine + Fumarate in the cytosol. Argininosuccinate lyase (EC 4.3.2.1), encoded by k141_413_379. Rhea 24020, 24021; KEGG R01086; MetaNetX MNXR138059.
- L-Arginine + H+ -> Agmatine + CO2 in the cytosol. Arginine decarboxylase (EC 4.1.1.19), encoded by k141_413_57. Rhea 17641, 17642; KEGG R00566; MetaNetX MNXR95940.
- L-Arginine + Pyruvate <-> 2-Oxoarginine + L-Alanine in the cytosol. L Arginine pyruvate transaminase (EC 2.6.1.84), encoded by k141_397_6. Rhea 13833, 13834; KEGG R08197; MetaNetX MNXR96038.
- 2-Oxoglutarate + Ornithine <-> L-Glutamate 5-semialdehyde + L-Glutamate in the cytosol. Ornithine transaminase (EC 2.6.1.13), encoded by k141_413_411. Rhea 25160, 25161; KEGG R00667; MetaNetX MNXR102220.
- L-Glutamate 5-semialdehyde -> 1-Pyrroline-5-carboxylate + H2O + H+ in the cytosol. L-glutamate 5-semialdehyde dehydratase (spontaneous), spontaneous (no gene). Rhea 28234, 28235; KEGG R03314; MetaNetX MNXR99897.
- 1-Pyrroline-5-carboxylate + 2 H+ + NADPH -> NADP+ + L-Proline in the cytosol. Pyrroline-5-carboxylate reductase (EC 1.5.1.2), encoded by k141_494_49. Rhea 14109, 14110; KEGG R01251; MetaNetX MNXR102302.
- 1-Pyrroline-5-carboxylate + 2 H+ + NADH -> NAD+ + L-Proline in the cytosol. Pyrroline-5-carboxylate reductase(nadh) (EC 1.5.1.2, 1.5.99.8), encoded by k141_413_410 or k141_494_49. Rhea 14105, 14106; KEGG R01248; MetaNetX MNXR102303.
- Acetyl-CoA + L-Glutamate -> N-Acetyl-L-glutamate + CoA + H+ in the cytosol. N-acetylglutamate synthase (EC 2.3.1.1), encoded by k141_288_152. Rhea 24292, 24293; KEGG R00259; MetaNetX MNXR95259.
- N-Acetyl-L-glutamate + ATP -> N-Acetyl-L-glutamyl 5-phosphate + ADP in the cytosol. Acetylglutamate kinase (EC 2.7.2.8), encoded by k141_413_58. Rhea 14629, 14630; KEGG R02649; MetaNetX MNXR95256.
- N-Acetyl-L-glutamate 5-semialdehyde + NADP+ + Phosphate <-> N-Acetyl-L-glutamyl 5-phosphate + H+ + NADPH in the cytosol. N-acetyl-g-glutamyl-phosphate reductase (EC 1.2.1.38), encoded by k141_413_412. Rhea 21588, 21589; KEGG R03443; MetaNetX MNXR95530.
- N2-Acetyl-L-ornithine + 2-Oxoglutarate <-> N-Acetyl-L-glutamate 5-semialdehyde + L-Glutamate in the cytosol. Acetylornithine transaminase (EC 2.6.1.11), encoded by k141_413_411. Rhea 18049, 18050; KEGG R02283; MetaNetX MNXR95388.
- N-Acetyl-L-glutamate 5-semialdehyde + H2O -> Acetate + L-Glutamate 5-semialdehyde in the cytosol. N-acetylornithine deacetylase, encoded by k141_413_175. Rhea 30503, 30504; MetaNetX MNXR101860.
- ATP + L-Glutamate -> ADP + L-Glutamate 5-phosphate in the cytosol. Glutamate 5-kinase (EC 2.7.2.11), encoded by k141_413_362 or k141_413_365. Rhea 14877, 14878; KEGG R00239; MetaNetX MNXR100277.
- L-Glutamate 5-phosphate + H+ + NADPH -> L-Glutamate 5-semialdehyde + NADP+ + Phosphate in the cytosol. Glutamate-5-semialdehyde dehydrogenase (EC 1.2.1.41), encoded by k141_413_362. Rhea 19541, 19542; KEGG R03313; MetaNetX MNXR99896.
- L-Glutamate 5-phosphate + H+ + NADH -> L-Glutamate 5-semialdehyde + NAD+ + Phosphate in the cytosol. Glutamate 5 semialdehyde dehydrogenase (EC 1.2.1.41), encoded by k141_413_362. MetaNetX MNXR99898.
- H2O + L-Prolinylglycine -> Glycine + L-Proline in the cytosol. Aminopeptidase (pro-gly), encoded by k141_618_118 or k141_77_118. Rhea 28799, 28800; MetaNetX MNXR95829.
- L-Arginine + H+ -> Agmatine + CO2 in the periplasm. Arginine decarboxylase (EC 4.1.1.19), encoded by k141_413_57. Rhea 17641, 17642; KEGG R00566; MetaNetX MNXR95940.
- 2 ATP + L-Glutamine + H2O + Bicarbonate -> 2 ADP + Carbamoyl phosphate + L-Glutamate + 2 H+ + Phosphate in the cytosol. Carbamoyl-phosphate synthase (glutamine-hydrolysing) (EC 6.3.5.5), encoded by k141_284_110 or k141_284_111 or (k141_284_110 and k141_284_111) or (k141_284_111 and k141_329_57). Rhea 18633, 18634; KEGG R00575; MetaNetX MNXR96485.
- 5-Methylthio-D-ribose + ATP -> 5-Methylthio-5-deoxy-D-ribose 1-phosphate + ADP + H+ in the cytosol. 5-methylthioribose kinase (EC 2.7.1.100), no gene assigned. Rhea 22312, 22313; KEGG R04143; MetaNetX MNXR101760.
- 5-Methylthio-5-deoxy-D-ribose 1-phosphate <-> 5-Methylthio-5-deoxy-D-ribulose 1-phosphate in the cytosol. 5-methylthioribose-1-phosphate isomerase (EC 5.3.1.23), no gene assigned. Rhea 19989, 19990; KEGG R04420; MetaNetX MNXR101759.
- 5-Methylthio-5-deoxy-D-ribulose 1-phosphate -> 2,3-diketo-5-methylthio-1-phosphopentane + H2O in the cytosol. 5-Methylthio-5-deoxy-D-ribulose 1-phosphate dehydratase (EC 4.2.1.109), no gene assigned. Rhea 15549, 15550; KEGG R07392; MetaNetX MNXR125830.
- 2-Oxoglutarate + L erythro 4 Hydroxyglutamate -> 4 Hydroxy 2 oxoglutarate + L-Glutamate in the cytosol. L erythro 4 Hydroxyglutamate2 oxoglutarate aminotransferase (EC 2.6.1.23), encoded by k141_288_155 or k141_397_6. MetaNetX MNXR97908.
- Trans 4 Hydroxy L proline + NAD+ <-> L 1 Pyrroline 3 hydroxy 5 carboxylate + 2 H+ + NADH in the cytosol. Trans-4-Hydroxy-L-proline:NAD+ 5-oxidoreductase Arginine and proline metabolism EC:1.5.1.2 (EC 1.5.1.12), no gene assigned. KEGG R03291; MetaNetX MNXR100698.
- L 1 Pyrroline 3 hydroxy 5 carboxylate + 2 H2O + NAD+ -> L erythro 4 Hydroxyglutamate + H+ + NADH in the cytosol. L-1-pyrroline-3-hydroxy-5-carboxylate dehydrogenase (EC 1.2.1.88, 1.5.1.12), no gene assigned. Rhea 31155, 31156; KEGG R04444; MetaNetX MNXR102616.
- L 1 Pyrroline 3 hydroxy 5 carboxylate + NADH + 2 H+ -> Trans 4 Hydroxy L proline + NAD+ in the cytosol. PY5CCR, encoded by k141_494_49.
- L 1 Pyrroline 3 hydroxy 5 carboxylate + NADPH + 2 H+ -> Trans 4 Hydroxy L proline + NADP+ in the cytosol. PY5CCR2, encoded by k141_494_49.

Subsystem: Arginine and proline metabolism